Purine metabolism in Saccharomyces cerevisiae S288C
Subsystem of Model Exported from COBRA Toolbox (hongzhonglu/yeast_GEM_multi_omics_analysis), a genome-scale metabolic model of Saccharomyces cerevisiae S288C. It holds 67 reactions and 41 genes.

reaction | equation | compartment | EC | gene rule | PMID
r_0033: 3',5'-cyclic-nucleotide phosphodiesterase | 3',5'-cyclic AMP + H2O → AMP + H+ | cytoplasm | - | PDE1 [YGL248W] or PDE2 [YOR360C] | -
r_0034: 3',5'-cyclic-nucleotide phosphodiesterase | 3',5'-cyclic dAMP + H2O → dAMP + H+ | cytoplasm | - | PDE2 [YOR360C] | -
r_1729: deoxyadenylate kinase | ATP + dAMP ⇌ ADP + dADP | cytoplasm | - | FAP7 [YDL166C] | -
r_0529: guanylate kinase (GMP:dATP) | dATP + GMP ⇌ dADP + GDP | cytoplasm | - | GUK1 [YDR454C] | -
r_0796: nucleoside diphosphate kinase | ATP + dADP → ADP + dATP | cytoplasm | - | YNK1 [YKL067W] | -
r_1723: dATP deamination | dATP + H+ + H2O → ammonium + dITP | cytoplasm | - | - | -
r_0802: nucleoside diphosphate kinase | ATP + dIDP ⇌ ADP + dITP | cytoplasm | - | YNK1 [YKL067W] | -
r_4335: Endopolyphosphatase (EC 3.6.1.10) (Deoxyadenosine triphosphate phosphohydrolase) (dATP phosphohydrolase) (EC 3.6.1.-) (Exopolyphosphatase) (EC 3.6.1.11) (Phosphate metabolism protein 5) | dATP + H2O → dADP + H+ + phosphate | cytoplasm | - | PPN1 [YDR452W] | -
r_1725: dADP deamination | dADP + H+ + H2O → ammonium + dIDP | cytoplasm | - | - | -
r_0035: 3',5'-cyclic-nucleotide phosphodiesterase | 3',5'-cyclic IMP + H2O → H+ + IMP | cytoplasm | - | PDE2 [YOR360C] | -
r_0153: adenylosuccinate synthase | GTP + IMP + L-aspartate → adenylo-succinate + GDP + 2 H+ + phosphate | cytoplasm | - | ADE12 [YNL220W] | -
r_0152: adenylosuccinate lyase | adenylo-succinate ⇌ AMP + fumarate | cytoplasm | - | ADE13 [YLR359W] | -
r_0565: IMP dehydrogenase | H2O + IMP + NAD → H+ + NADH + xanthosine-5-phosphate | cytoplasm | - | IMD2 [YHR216W] or IMD3 [YLR432W] or IMD4 [YML056C] | -
r_0514: GMP synthase | ATP + H2O + L-glutamine + xanthosine-5-phosphate → AMP + diphosphate + GMP + 2 H+ + L-glutamate | cytoplasm | - | GUA1 [YMR217W] | -
r_0528: guanylate kinase | ATP + GMP → ADP + GDP | cytoplasm | - | GUK1 [YDR454C] | -
r_1619: 5'-nucleotidase (GMP) | GMP + H2O → guanosine + phosphate | cytoplasm | - | PHM8 [YER037W] | -
r_1821: guanosine kinase | ATP + guanosine → ADP + GMP + H+ | cytoplasm | - | - | -
r_1620: 5'-nucleotidase (XMP) | H2O + xanthosine-5-phosphate → phosphate + xanthosine | cytoplasm | - | - | -
r_0570: inosine monophosphate cyclohydrolase | phosphoribosyl-formamido-carboxamide ⇌ H2O + IMP | cytoplasm | - | ADE16 [YLR028C] or ADE17 [YMR120C] | -
r_0036: 3',5'-cyclic-nucleotide phosphodiesterase | 3',5'-cyclic GMP + H2O → GMP + H+ | cytoplasm | - | PDE2 [YOR360C] | -
r_0037: 3',5'-cyclic-nucleotide phosphodiesterase | 3',5'-cyclic CMP + H2O → CMP + H+ | cytoplasm | - | PDE2 [YOR360C] | -
r_0148: adenylate kinase | AMP + ATP → 2 ADP | cytoplasm | - | FAP7 [YDL166C] or ADK1 [YDR226W] | -
r_0222: ATP adenylyltransferase | ADP + ATP + H+ → P(1),P(4)-bis(5'-adenosyl) tetraphosphate + phosphate | cytoplasm | - | APA2 [YDR530C] | -
r_0223: ATP adenylyltransferase | ADP + GTP + H+ → P1-(5'-adenosyl),P4-(5'-guanosyl) tetraphosphate + phosphate | cytoplasm | - | APA1 [YCL050C] | -
r_0224: ATP adenylyltransferase | GDP + GTP + H+ → P(1),P(4)-bis(5'-guanosyl) tetraphosphate + phosphate | cytoplasm | - | APA1 [YCL050C] | -
r_0328: deoxyadenosine deaminase | 2'-deoxyadenosine + H+ + H2O → 2'-deoxyinosine + ammonium | cytoplasm | - | AAH1 [YNL141W] | -
r_0527: guanine phosphoribosyltransferase | guanine + PRPP → diphosphate + GMP | cytoplasm | - | HPT1 [YDR399W] | -
r_0800: nucleoside diphosphate kinase | ATP + GDP → ADP + GTP | cytoplasm | - | YNK1 [YKL067W] | -
r_0804: nucleoside triphosphatase | GTP + H2O → GDP + H+ + phosphate | cytoplasm | - | FUN12 [YAL035W] or DNM1 [YLL001W] or YND1 [YER005W] | -
r_0810: nucleoside-diphosphatase (GDP), Golgi | GDP + H2O → GMP + H+ + phosphate | cytoplasm | - | GDA1 [YEL042W] | -
r_0915: phosphoribosylpyrophosphate amidotransferase | H2O + L-glutamine + PRPP → 5-phosphoribosylamine + diphosphate + L-glutamate | cytoplasm | - | ADE4 [YMR300C] | -
r_0914: phosphoribosylglycinamidine synthetase | 5-phosphoribosylamine + ATP + L-glycine → 5-phospho-ribosyl-glycineamide + ADP + H+ + phosphate | cytoplasm | - | ADE57 [YGL234W] | -
r_0499: glycinamide ribotide transformylase | 10-formyl-THF + 5-phospho-ribosyl-glycineamide → 5'-phosphoribosyl-N-formylglycineamide + H+ + THF | cytoplasm | - | ADE8 [YDR408C] | -
r_0079: 5'-phosphoribosylformyl glycinamidine synthetase | 5'-phosphoribosyl-N-formylglycineamide + ATP + H2O + L-glutamine → 5'-phosphoribosyl-N-formylglycineamidine + ADP + H+ + L-glutamate + phosphate | cytoplasm | - | ADE6 [YGR061C] | -
r_0855: phopshoribosylaminoimidazole synthetase | 5'-phosphoribosyl-N-formylglycineamidine + ATP → 5'-phosphoribosyl-5-aminoimidazole + ADP + H+ + phosphate | cytoplasm | - | ADE57 [YGL234W] | -
r_0911: phosphoribosylaminoimidazole-carboxylase | 5'-phosphoribosyl-5-aminoimidazole + CO2 → H+ + phosphoribosyl-carboxy-aminoimidazole | cytoplasm | - | ADE2 [YOR128C] | -
r_0908: phosphoribosyl amino imidazolesuccinocarbozamide synthetase | ATP + L-aspartate + phosphoribosyl-carboxy-aminoimidazole → 5'-phosphoribosyl-4-(N-succinocarboxamide)-5-aminoimidazole + ADP + 2 H+ + phosphate | cytoplasm | - | ADE1 [YAR015W] | -
r_0151: adenylosuccinate lyase (AICAR) | 5'-phosphoribosyl-4-(N-succinocarboxamide)-5-aminoimidazole → AICAR + fumarate | cytoplasm | - | ADE13 [YLR359W] | -
r_0912: phosphoribosylaminoimidazolecarboxamide formyltransferase | 10-formyl-THF + AICAR ⇌ phosphoribosyl-formamido-carboxamide + THF | cytoplasm | - | ADE16 [YLR028C] or ADE17 [YMR120C] | -
r_0970: ribonucleoside-triphosphate reductase (ATP) | ATP + H+ + TRX1 → dATP + H2O + TRX1 disulphide | cytoplasm | - | TRX2 [YGR209C] | -
r_0972: ribonucleoside-triphosphate reductase (GTP) | GTP + H+ + TRX1 → dGTP + H2O + TRX1 disulphide | cytoplasm | - | TRX2 [YGR209C] | -
r_1975: nucleoside-triphosphatase (dGTP) | dGTP + H2O → dGDP + H+ + phosphate | cytoplasm | - | - | -
r_0330: deoxyguanylate kinase (dGMP:ATP) | ATP + dGMP ⇌ ADP + dGDP | cytoplasm | - | GUK1 [YDR454C] | -
r_0798: nucleoside diphosphate kinase | ATP + dGDP → ADP + dGTP | cytoplasm | - | YNK1 [YKL067W] | -
r_1974: nucleoside-diphosphatase (dGDP) | dGDP + H2O → dGMP + H+ + phosphate | cytoplasm | - | - | -
r_0974: ribonucleotide reductase | ADP + H+ + TRX1 → dADP + H2O + TRX1 disulphide | cytoplasm | - | RNR1 [YER070W] or RNR4 [YGR180C] or RNR3 [YIL066C] or RNR2 [YJL026W] | -
r_0975: ribonucleotide reductase | ADP + H+ + TRX1 → dADP + H2O + TRX1 disulphide | cytoplasm | - | RNR1 [YER070W] or RNR4 [YGR180C] or RNR3 [YIL066C] or RNR2 [YJL026W] | -
r_0978: ribonucleotide reductase | GDP + H+ + TRX1 → dGDP + H2O + TRX1 disulphide | cytoplasm | - | RNR1 [YER070W] or RNR4 [YGR180C] or RNR3 [YIL066C] or RNR2 [YJL026W] | -
r_0979: ribonucleotide reductase | GDP + H+ + TRX1 → dGDP + H2O + TRX1 disulphide | cytoplasm | - | RNR1 [YER070W] or RNR4 [YGR180C] or RNR3 [YIL066C] or RNR2 [YJL026W] | -
r_1091: xanthine phosphoribosyltransferase | 9H-xanthine + PRPP → diphosphate + xanthosine-5-phosphate | cytoplasm | - | XPT1 [YJR133W] | -
r_1613: 5'-nucleotidase (AMP) | AMP + H2O → adenosine + phosphate | cytoplasm | - | - | -
r_0140: adenosine deaminase | adenosine + H+ + H2O → ammonium + inosine | cytoplasm | - | AAH1 [YNL141W] | -
r_1850: insosine kinase | ATP + inosine → ADP + H+ + IMP | cytoplasm | - | - | -
r_0142: adenosine kinase | adenosine + ATP → ADP + AMP + H+ | cytoplasm | - | ADO1 [YJR105W] | -
r_4749: adenosine phosphorylase | adenosine + phosphate ⇌ adenine + alpha-D-ribose 1-phosphate(2-) | cytoplasm | - | PNP1 [YLR209C] | -
r_0138: adenine deaminase | adenine + H+ + H2O → ammonium + hypoxanthine | cytoplasm | - | AAH1 [YNL141W] | -
r_0562: hypoxanthine phosphoribosyltransferase (Hypoxanthine) | hypoxanthine + PRPP → diphosphate + IMP | cytoplasm | - | HPT1 [YDR399W] | -
r_0139: adenine phosphoribosyltransferase | adenine + PRPP → AMP + diphosphate | cytoplasm | - | APT2 [YDR441C] or APT1 [YML022W] | -
r_1722: ATP deamination | ATP + H+ + H2O → ammonium + ITP | cytoplasm | - | - | -
r_1724: ADP deamination | ADP + H+ + H2O → ammonium + IDP | cytoplasm | - | - | -
r_0801: nucleoside diphosphate kinase | ATP + IDP → ADP + ITP | cytoplasm | - | YNK1 [YKL067W] | -
r_4333: Polyphosphate phosphohydrolase | H2O + polyphosphate ⇌ H+ + 2 phosphate | cytoplasm | - | PPX1 [YHR201C] or PPN1 [YDR452W] | -
r_4345: alkaline phosphatase | H2O + guanosine 2'-monophosphate → guanosine + phosphate | cytoplasm | - | - | -
r_4347: Guanosine 3'-phosphate phosphohydrolase | H2O + 3'-GMP → guanosine + phosphate | cytoplasm | - | - | -
r_4376: adenosine 3'-phosphate phosphohydrolase | H2O + 3'-AMP → adenosine + phosphate | cytoplasm | - | - | -
r_4403: Triphosphate phosphohydrolase | H2O + triphosphate → diphosphate + phosphate | cytoplasm | - | PPX1 [YHR201C] or PPN1 [YDR452W] | -
r_4495: alkaline phosphatase | adenosine 2'-phosphate + H2O → adenosine + phosphate | cytoplasm | - | - | -

Genes: PDE1, PDE2, ADE6, AAH1, APT2, APT1, ADO1, FAP7, ADK1, ADE13, ADE12, APA2, APA1, GUK1, ADE8, GUA1, HPT1, IMD2, IMD3, IMD4, ADE16, ADE17, YNK1, FUN12, DNM1, YND1, GDA1, ADE57, ADE1, ADE2, ADE4, TRX2, RNR1, RNR4, RNR3, RNR2, XPT1, PHM8, PPX1, PPN1, PNP1